One subsystem of Path2Models BMID000000140675, a genome-scale metabolic model of Bacillus anthracis str. Ames: 4 reactions and 6 genes.
The model assigns no subsystems; reactions are grouped by the KEGG pathway of their KEGG reaction, so a group may be only a fragment of its pathway. Arrows are two-way because the pipeline did not curate directions.

- D-xylulose 5-phosphate(2-) <-> D-ribulose 5-phosphate(2-) in the intracellular. D-Ribulose-5-phosphate 3-epimerase (EC 5.1.3.1), encoded by BA_3998.
- H(+) + diphosphate(3-) + UDP-D-glucose(2-) <-> H(+) + UTP (3-) + alpha-D-glucose 1-phosphate(2-) in the intracellular. UTP:alpha-D-glucose-1-phosphate uridylyltransferase (EC 2.7.7.9), encoded by BA_5152.
- H2O + UDP-D-glucose(2-) + 2 NAD(+) <-> 3 H(+) + 2 NADH(2-) + UDP-alpha-D-glucuronate(3-) in the intracellular. UDP-glucose:NAD+ 6-oxidoreductase (EC 1.1.1.22), encoded by BA_5434.
- H2O + NADP(+) + 2,5-dioxopentanoate <-> 2 H(+) + 2-oxoglutarate + NADPH in the intracellular. 2,5-dioxopentanoate:NADP+ 5-oxidoreductase (EC 1.2.1.-, 1.2.1.26, 1.2.1.3), encoded by BA_1296 or BA_2831 or BA_3609.

Genes: BA_3998, BA_5152, BA_5434, BA_1296, BA_2831, BA_3609

Subsystem: Pentose and glucuronate interconversions